One subsystem of EMBL GEMs Paenibacillus antibioticophila GD11, a genome-scale metabolic model of Paenibacillus antibioticophila GD11: 32 reactions and 22 genes.
The model file names no subsystems; reactions are grouped by the subsystem or pathway that their identifiers have in BiGG, VMH, KEGG or MetaCyc, so a group may be only a fragment of its pathway.

reaction | equation | compartment | EC | gene rule | PMID
Acetaldehyde reversible transport | Acetaldehyde [extracellular space] <-> Acetaldehyde [cytosol] | several | - | none (spontaneous) | -
L alanine reversible transport via proton symport | L-Alanine [extracellular space] + H+ [extracellular space] <-> L-Alanine [cytosol] + H+ [cytosol] | several | - | WP_044481399.1 | -
D arabinose reversible transport | D Arabinose [extracellular space] <-> D Arabinose [cytosol] | several | - | - | -
L arganine reversible transport via proton symport | L-Arginine [extracellular space] + H+ [extracellular space] -> L-Arginine [cytosol] + H+ [cytosol] | several | - | WP_044481167.1 or WP_044482281.1 | -
L-asparate transport via proton symport (3 H) | L-Aspartate [extracellular space] + 3 H+ [extracellular space] -> L-Aspartate [cytosol] + 3 H+ [cytosol] | several | - | WP_044478952.1 | -
Butyrate transport via proton symport, reversible | Butyrate (n-C4:0) [extracellular space] + H+ [extracellular space] <-> Butyrate (n-C4:0) [cytosol] + H+ [cytosol] | several | - | - | -
Lysine/Cadaverine antiporter | 1,5-Diaminopentane [cytosol] + H+ [extracellular space] + L-Lysine [extracellular space] -> H+ [cytosol] + L-Lysine [cytosol] + 1,5-Diaminopentane [extracellular space] | several | - | - | -
CO2 transporter via diffusion | CO2 [extracellular space] <-> CO2 [cytosol] | several | - | none (spontaneous) | -
Deoxyribose transport via ABC system | ATP [cytosol] + H2O [cytosol] + Deoxyribose [extracellular space] -> ADP [cytosol] + H+ [cytosol] + Phosphate [cytosol] + Deoxyribose [cytosol] | several | - | - | -
Ethanolamine transport via diffusion  extracellular | Ethanolamine [extracellular space] <-> Ethanolamine [cytosol] | several | - | - | -
L-fucose transport via proton symport | L-Fucose [extracellular space] + H+ [extracellular space] <-> L-Fucose [cytosol] + H+ [cytosol] | several | - | - | -
Fumarate transport via proton symport (3 H) | Fumarate [extracellular space] + 3 H+ [extracellular space] -> Fumarate [cytosol] + 3 H+ [cytosol] | several | - | WP_044478952.1 | -
D-glucose transport in via proton symport | D-Glucose [extracellular space] + H+ [extracellular space] -> D-Glucose [cytosol] + H+ [cytosol] | several | - | WP_044477770.1 | -
Glycine reversible transport via proton symport | Glycine [extracellular space] + H+ [extracellular space] <-> Glycine [cytosol] + H+ [cytosol] | several | - | WP_044481399.1 | -
Guanine reversible transport via proton symport | Guanine [extracellular space] + H+ [extracellular space] -> Guanine [cytosol] + H+ [cytosol] | several | - | WP_044480113.1 or WP_044481649.1 | -
H2O transport via diffusion | H2O [extracellular space] <-> H2O [cytosol] | several | - | none (spontaneous) | -
H2St | Hydrogen sulfide [extracellular space] <-> Hydrogen sulfide [cytosol] | several | - | none (spontaneous) | -
Hypoxanthine reversible transport via proton symport | H+ [extracellular space] + Hypoxanthine [extracellular space] -> H+ [cytosol] + Hypoxanthine [cytosol] | several | - | WP_044480113.1 or WP_044481649.1 | -
Potassium reversible transport  via proton symport | H+ [extracellular space] + Potassium [extracellular space] -> H+ [cytosol] + Potassium [cytosol] | several | - | WP_044481942.1 or (WP_044481883.1 and WP_044481942.1) | -
Malate transport via proton symport (3 H) | 3 H+ [extracellular space] + L-Malate [extracellular space] -> 3 H+ [cytosol] + L-Malate [cytosol] | several | - | WP_044478952.1 | -
D mannose transport in via proton symport | H+ [extracellular space] + D-Mannose [extracellular space] -> H+ [cytosol] + D-Mannose [cytosol] | several | - | WP_044477770.1 | -
Sodium proton antiporter  HNA is 11 | Sodium [cytosol] + H+ [extracellular space] -> H+ [cytosol] + Sodium [extracellular space] | several | - | WP_044477844.1 or WP_044477845.1 or WP_044477848.1 or WP_044480551.1 or WP_044480552.1 or WP_044480557.1 or WP_044480558.1 or WP_044481073.1 | -
Ammonia reversible transport | Ammonium [extracellular space] <-> Ammonium [cytosol] | several | - | WP_044477822.1 (can also be spontaneous) | -
NO transport (diffusion) | Nitric oxide [extracellular space] <-> Nitric oxide [cytosol] | several | - | - | -
O2 transport  diffusion | O2 [extracellular space] <-> O2 [cytosol] | several | - | none (spontaneous) | -
Phosphate reversible transport via symport | H+ [extracellular space] + Phosphate [extracellular space] <-> H+ [cytosol] + Phosphate [cytosol] | several | - | WP_044477203.1 | -
L-serine via sodium symport | Sodium [extracellular space] + L-Serine [extracellular space] -> Sodium [cytosol] + L-Serine [cytosol] | several | - | WP_044482426.1 | -
Spermidine transport out via proton antiport | Spermidine [cytosol] + H+ [extracellular space] -> H+ [cytosol] + Spermidine [extracellular space] | several | - | WP_044482317.1 | -
Succintate transport via proton symport (3 H) | 3 H+ [extracellular space] + Succinate [extracellular space] -> 3 H+ [cytosol] + Succinate [cytosol] | several | - | WP_044478952.1 | -
Succinate transport via proton symport | H+ [extracellular space] + Succinate [extracellular space] <-> H+ [cytosol] + Succinate [cytosol] | several | - | WP_044479977.1 | -
L-threonine  via sodium symport | Sodium [extracellular space] + L-Threonine [extracellular space] -> Sodium [cytosol] + L-Threonine [cytosol] | several | - | WP_044482426.1 | -
Urea transport via facilitate diffusion | Urea [extracellular space] <-> Urea [cytosol] | several | - | - | -

Genes: WP_044481399.1, WP_044481167.1, WP_044482281.1, WP_044478952.1, WP_044477770.1, WP_044480113.1, WP_044481649.1, WP_044481942.1, WP_044481883.1, WP_044477844.1, WP_044477845.1, WP_044477848.1, WP_044480551.1, WP_044480552.1, WP_044480557.1, WP_044480558.1, WP_044481073.1, WP_044477822.1, WP_044477203.1, WP_044482426.1, WP_044482317.1, WP_044479977.1

Subsystem: Transport, extracellular